MetaCyc:methylerythritol phosphate pathway II in an organism or community that the file does not name
Subsystem of Model Exported from COBRA Toolbox (emilpaulitz/PCM), a genome-scale metabolic model of an organism or community that the file does not name. It holds 8 reactions and 12 genes.

1. isopentenyl-diphosphate Delta3-Delta2-isomerase (R01123), EC 5.3.3.2
   [PR0101] Isopentenyl_diphosphate ⇌ Dimethylallyl_diphosphate  (chloroplast)
   Genes: lcl_NC_015441.3_prot_NP_001289822.2_1714 or lcl_NC_015442.3_prot_NP_001234853.1_2331

2. 1-deoxy-D-xylulose-5-phosphate_isomeroreductase (DXPRI_h), EC 1.1.1.267
   Nicotinamide adenine dinucleotide phosphate + 2-C-Methyl-D-erythritol_4-phosphate ⇌ Nicotinamide adenine dinucleotide phosphate - reduced + H+, proton + 1-Deoxy-D-xylulose_5-phosphate  (chloroplast)
   Genes: DXR or lcl_NC_015440.3_prot_NP_001234553.2_2622

3. dimethylallyl diphosphate:ferredoxin oxidoreductase (R08210), EC 1.17.7.4
   2 H+, proton + 2 Reduced ferredoxin + [PR0101] 1-Hydroxy-2-methyl-2-butenyl_4-diphosphate → H2O, water + 2 Oxidized ferredoxin + Dimethylallyl_diphosphate  (chloroplast)

4. 1-deoxy-D-xylulose-5-phosphate_synthase (DXS_h), EC 2.2.1.7
   Pyruvate + H+, proton + Glyceraldehyde 3-phosphate → CO2, carbon dioxide + 1-Deoxy-D-xylulose_5-phosphate  (chloroplast)
   Genes: dxs2 or lcl_NC_015438.3_prot_NP_001234672.1_1430

5. 2-C-methyl-D-erythritol 4-phosphate cytidylyltransferase (MEPCT_h), EC 2.7.7.60
   Cytidine triphosphate + H+, proton + 2-C-Methyl-D-erythritol_4-phosphate ⇌ Diphosphate, Pyrophosphate + 4-Cytidine_5-diphospho-2-C-methyl-D-erythritol  (chloroplast)
   Genes: LOC101251334

6. CDP-ME_kinase (CDPMEK_h), EC 2.7.1.148
   Adenosine 5-triphosphate + 4-Cytidine_5-diphospho-2-C-methyl-D-erythritol → Adenosine 5-diphosphate + H+, proton + 2-Phospho-4-cytidine_5-diphospho-2-C-methyl-D-erythritol  (chloroplast)
   Genes: LOC543658

7. (E)-4-hydroxy-3-methylbut-2-enyl-diphosphate synthase (HMEPS_h), EC 1.17.7.1
   H+, proton + 2 Reduced ferredoxin + 2-C-Methyl-D-erythritol 2 4-cyclodiphosphate → H2O, water + 2 Oxidized ferredoxin + [PR0101] 1-Hydroxy-2-methyl-2-butenyl_4-diphosphate  (chloroplast)
   Genes: HDS or lcl_NC_015448.3_prot_NP_001234648.1_2105 or lcl_NC_015448.3_prot_NP_001332792.1_2104

8. 2-Phospho-4-(cytidine 5'-diphospho)-2-C-methyl-D-erythritol CMP-lyase (cyclizing) (R05637), EC 4.6.1.12
   2-Phospho-4-cytidine_5-diphospho-2-C-methyl-D-erythritol → Cytidine 5-monophosphate + 2-C-Methyl-D-erythritol 2 4-cyclodiphosphate  (chloroplast)
   Genes: LOC101246365

Genes: lcl_NC_015441.3_prot_NP_001289822.2_1714, lcl_NC_015442.3_prot_NP_001234853.1_2331, LOC101246365, dxs2, lcl_NC_015438.3_prot_NP_001234672.1_1430, DXR, lcl_NC_015440.3_prot_NP_001234553.2_2622, LOC101251334, LOC543658, HDS, lcl_NC_015448.3_prot_NP_001234648.1_2105, lcl_NC_015448.3_prot_NP_001332792.1_2104